KBase model GCF_000600005.1: Exchange and demand reactions
Organism: Snodgrassella alvi wkB2
71 reactions.

Boundary reactions, extracellular space, leaves the system: CO2; Succinate; Fumarate; Butyrate; Glycine; L-Serine; Thiamin; L-Lysine; D-Alanine; Nitrate; L-Aspartate; D-Methionine; Salicin; GABA; Ferrichrome; Dulcose; Sorbitol; D-Mannose; Hg2+; D-Mannitol; Sucrose; L-Phenylalanine; L-Lactate; Maltose; XAN; 2-Oxoglutarate; Nitrite; Ubiquinone-8; L-methionine R-oxide; HYXN; D-Serine; Uracil; Ursin; Acetoacetate; Spermidine; H2S2O3; Ubiquinol-8; L-Malate; L-Glutamine; Cd2+; L-Methionine S-oxide; L-Glutamate; GLUM; PPi; Putrescine; Pb; N-Acetyl-D-glucosamine; Citrate; L-Methionine; L-Proline; TRHL; D-Fructose.
Boundary reactions, extracellular space, both ways: Fe2+; Co2+; Zn2+; Mg; Cl-; Mn2+; fe3; D-Glucose; NH3; Na+; Phosphate; Ca2+; K+; O2; H+; H2O; Cu2+; Sulfate.
Boundary reactions, cytosol, leaves the system: Biomass.